Pyrimidine metabolism in Mitsuokella jalaludinii
Subsystem of 187979.0 (lanl/friendlyNets), a genome-scale metabolic model of Mitsuokella jalaludinii. It holds 61 reactions and 41 genes.
The model file names no subsystems; reactions are grouped by the subsystem or pathway that their identifiers have in BiGG, VMH, KEGG or MetaCyc, so a group may be only a fragment of its pathway.

1. ATP:CMP phosphotransferase (rxn00364_c0), EC 2.7.4.14, 2.7.4.25
   ATP + CMP + H+ ⇌ ADP + CDP  (cytosol)
   Genes: QDI87_RS06185 [WP_036374234.1] or QDI87_RS08580 [WP_270527964.1] or cmk [WP_036375199.1] or WP_270528143.1

2. 2'-Deoxycytidine diphosphate:oxidized-thioredoxin 2'-oxidoreductase (rxn06076_c0), EC 1.17.4.1
   CDP + trdrd → H2O + dCDP + trdox  (cytosol)
   Genes: WP_270528009.1 or WP_270528011.1

3. ATP:dCDP phosphotransferase (rxn01673_c0), EC 2.7.4.6
   dCDP + ATP ⇌ dCTP + ADP  (cytosol)
   Genes: WP_270528230.1

4. dCTP:cytidine 5'-phosphotransferase (rxn01705_c0), EC 2.7.1.48
   Cytidine + dCTP ⇌ CMP + H+ + dCDP  (cytosol)
   Genes: udk [WP_036373614.1] or WP_270528236.1

5. ATP:dCMP phosphotransferase (rxn01219_c0), EC 2.7.4.14, 2.7.4.25
   dCMP + ATP + H+ ⇌ ADP + dCDP  (cytosol)
   Genes: QDI87_RS06185 [WP_036374234.1] or QDI87_RS08580 [WP_270527964.1] or cmk [WP_036375199.1] or WP_270528143.1

6. dCTP:uridine 5'-phosphotransferase (rxn01674_c0), EC 2.7.1.48
   Uridine + dCTP ⇌ H+ + UMP + dCDP  (cytosol)
   Genes: udk [WP_036373614.1] or WP_270528236.1

7. dATP:uridine 5'-phosphotransferase (rxn01129_c0), EC 2.7.1.48
   dATP + Uridine ⇌ dADP + H+ + UMP  (cytosol)
   Genes: udk [WP_036373614.1] or WP_270528236.1

8. Uridine 5'-monophosphate phosphohydrolase (rxn00708_c0), EC 3.1.3.5
   H2O + UMP → Phosphate + Uridine  (cytosol)
   Genes: WP_270528049.1 or WP_270529005.1 or WP_270527885.1 or QDI87_RS04700 [WP_036373574.1] or WP_270528921.1

9. dTTP:uridine 5'-phosphotransferase (rxn01516_c0), EC 2.7.1.48
   Uridine + TTP → H+ + UMP + dTDP  (cytosol)
   Genes: udk [WP_036373614.1] or WP_270528236.1

10. dGTP:uridine 5'-phosphotransferase (rxn01370_c0), EC 2.7.1.48
   dGTP + Uridine ⇌ H+ + UMP + dGDP  (cytosol)
   Genes: udk [WP_036373614.1] or WP_270528236.1

11. ATP:UMP phosphotransferase (rxn00119_c0), EC 2.7.4.14, 2.7.4.22, 2.7.4.4
   ATP + H+ + UMP ⇌ ADP + UDP  (cytosol)
   Genes: pyrH [WP_036378268.1]

12. dUTP:uridine 5'-phosphotransferase (rxn01679_c0), EC 2.7.1.48
   Uridine + dUTP ⇌ H+ + UMP + dUDP  (cytosol)
   Genes: udk [WP_036373614.1] or WP_270528236.1

13. ITP:uridine 5'-phosphotransferase (rxn00715_c0), EC 2.7.1.48
   ITP + Uridine ⇌ H+ + IDP + UMP  (cytosol)
   Genes: udk [WP_036373614.1]

14. ITP:cytidine 5'-phosphotransferase (rxn00707_c0), EC 2.7.1.48
   ITP + Cytidine ⇌ IDP + CMP + H+  (cytosol)
   Genes: udk [WP_036373614.1]

15. dUTP:cytidine 5'-phosphotransferase (rxn01706_c0), EC 2.7.1.48
   dUTP + Cytidine ⇌ dUDP + CMP + H+  (cytosol)
   Genes: udk [WP_036373614.1] or WP_270528236.1

16. ATP:dUDP phosphotransferase (rxn01678_c0), EC 2.7.4.6
   ATP + dUDP ⇌ ADP + dUTP  (cytosol)
   Genes: WP_270528230.1

17. dUTP nucleotidohydrolase (rxn01519_c0), EC 3.6.1.19, 3.6.1.23
   H2O + dUTP → PPi + 2 H+ + dUMP  (cytosol)
   Genes: WP_270528869.1

18. ATP:dUMP phosphotransferase (rxn01517_c0), EC 2.7.4.4, 2.7.4.9
   ATP + H+ + dUMP ⇌ ADP + dUDP  (cytosol)
   Genes: WP_036375762.1

19. 2'-Deoxyuridine 5'-monophosphate phosphohydrolase (rxn01521_c0), EC 3.1.3.5
   H2O + dUMP → Phosphate + Deoxyuridine  (cytosol)
   Genes: WP_270527885.1 or QDI87_RS04700 [WP_036373574.1] or WP_270528921.1 or WP_270529005.1 or WP_270528049.1 or WP_270529005.1

20. deoxyuridine:orthophosphate 2-deoxy-D-ribosyltransferase (rxn01799_c0), EC 2.4.2.1, 2.4.2.23, 2.4.2.3
   Phosphate + Deoxyuridine ⇌ Uracil + deoxyribose-1-phosphate  (cytosol)
   Genes: WP_270528539.1 or deoD [WP_036373831.1]

21. UMP:diphosphate phospho-alpha-D-ribosyltransferase (rxn00711_c0), EC 2.4.2.9
   Uracil + PRPP → PPi + H+ + UMP  (cytosol)
   Genes: WP_270528859.1 and upp [WP_155948159.1]

22. Uridine:phosphate alpha-D-ribosyltransferase (rxn01366_c0), EC 2.4.2.2, 2.4.2.3
   Phosphate + Uridine ⇌ Uracil + Ribose 1-phosphate  (cytosol)
   Genes: WP_270528539.1 or WP_270528077.1

23. Cytidine:orthophosphate alpha-D-ribosyltransferase (rxn01648_c0), EC 2.4.2.2
   Phosphate + Cytidine ⇌ Cytosine + Ribose 1-phosphate  (cytosol)
   Genes: WP_270528539.1

24. thymidine:phosphate deoxy-alpha-D-ribosyltransferase (rxn01146_c0), EC 2.4.2.2, 2.4.2.4
   Thymidine + Phosphate ⇌ Thymine + deoxyribose-1-phosphate  (cytosol)
   Genes: WP_270528539.1

25. 5,10-Methylenetetrahydrofolate:dUMP C-methyltransferase (rxn01520_c0), EC 2.1.1.45
   5-10-Methylenetetrahydrofolate + dUMP → dTMP + Dihydrofolate  (cytosol)

26. Thymidylate 5'-phosphohydrolase (rxn01145_c0), EC 3.1.3.35, 3.1.3.5
   dTMP + H2O → Phosphate + Thymidine  (cytosol)
   Genes: WP_270527885.1 or QDI87_RS04700 [WP_036373574.1] or WP_270528921.1 or WP_270528049.1 or WP_270529005.1

27. ATP:dTMP phosphotransferase (rxn01513_c0), EC 2.7.4.12, 2.7.4.13, 2.7.4.9
   ATP + H+ + dTMP ⇌ ADP + dTDP  (cytosol)
   Genes: WP_036375762.1

28. ATP:dTDP phosphotransferase (rxn01512_c0), EC 2.7.4.6
   ATP + dTDP ⇌ ADP + TTP  (cytosol)
   Genes: WP_270528230.1

29. dTTP:cytidine 5'-phosphotransferase (rxn01515_c0), EC 2.7.1.48
   TTP + Cytidine → CMP + H+ + dTDP  (cytosol)
   Genes: udk [WP_036373614.1] or WP_270528236.1

30. dGTP:cytidine 5'-phosphotransferase (rxn01510_c0), EC 2.7.1.48
   dGTP + Cytidine ⇌ CMP + H+ + dGDP  (cytosol)
   Genes: udk [WP_036373614.1] or WP_270528236.1

31. UTP:uridine 5'-phosphotransferase (rxn00712_c0), EC 2.7.1.48
   UTP + Uridine → UDP + H+ + UMP  (cytosol)
   Genes: udk [WP_036373614.1] or WP_270528236.1

32. GTP:uridine 5'-phosphotransferase (rxn00713_c0), EC 2.7.1.48
   GTP + Uridine → GDP + H+ + UMP  (cytosol)
   Genes: udk [WP_036373614.1]

33. ATP:uridine 5'-phosphotransferase (rxn00709_c0), EC 2.7.1.48
   ATP + Uridine → ADP + H+ + UMP  (cytosol)
   Genes: udk [WP_036373614.1]

34. dATP:cytidine 5'-phosphotransferase (rxn01128_c0), EC 2.7.1.48
   dATP + Cytidine ⇌ CMP + H+ + dADP  (cytosol)
   Genes: udk [WP_036373614.1] or WP_270528236.1

35. NADPH:oxidized-thioredoxin oxidoreductase (rxn05289_c0), EC 1.6.4.5, 1.8.1.9
   NADPH + H+ + trdox ⇌ NADP + trdrd  (cytosol)
   Genes: WP_270528423.1 or WP_270527738.1

36. 2'-Deoxyuridine 5'-triphosphate:oxydized-thioredoxin 2'-oxidoreductase (rxn05235_c0), EC 1.17.4.2
   trdrd + CTP → trdox + H2O + dCTP  (cytosol)
   Genes: WP_270527690.1 or nrdD [WP_036376309.1]

37. 2'-Deoxyuridine 5'-triphosphate:oxydized-thioredoxin 2'-oxidoreductase (rxn05236_c0), EC 1.17.4.2
   UTP + trdrd → H2O + dUTP + trdox  (cytosol)
   Genes: WP_270527690.1 or nrdD [WP_036376309.1]

38. 2'-Deoxyuridine 5'-diphosphate:oxidized-thioredoxin 2'-oxidoreductase (rxn06075_c0), EC 1.17.4.1
   UDP + trdrd → H2O + dUDP + trdox  (cytosol)
   Genes: WP_270528009.1 or WP_270528011.1

39. ATP:CDP phosphotransferase (rxn00409_c0), EC 2.7.4.6
   ATP + CDP ⇌ ADP + CTP  (cytosol)
   Genes: WP_270528230.1

40. CTP diphosphohydrolase (diphosphate-forming) (rxn00367_c0), EC 3.6.1.-, 3.6.1.65, 3.6.1.8
   H2O + CTP → PPi + CMP + 2 H+  (cytosol)
   Genes: WP_270529044.1 or WP_270527816.1

41. ATP:2'-deoxy-5-hydroxymethylcytidine-5'-diphosphate phosphotransferase (rxn00107_c0), EC 2.7.4.6
   2'-Deoxy-5-hydroxymethylcytidine-5'-diphosphate + ATP → 2'-Deoxy-5-hydroxymethylcytidine-5'-triphosphate + ADP  (cytosol)
   Genes: WP_270528230.1

42. 2'-Deoxycytidine 5'-monophosphate phosphohydrolase (rxn01218_c0), EC 3.1.3.-, 3.1.3.5
   H2O + dCMP → Deoxycytidine + Phosphate  (cytosol)
   Genes: WP_270529005.1 or WP_270528049.1 or WP_270527885.1 or QDI87_RS04700 [WP_036373574.1] or WP_270528921.1

43. Deoxycytidine aminohydrolase (rxn01800_c0), EC 3.5.4.14, 3.5.4.5
   H2O + H+ + Deoxycytidine → Deoxyuridine + NH3  (cytosol)
   Genes: QDI87_RS09430 [WP_036376337.1]

44. dCMP aminohydrolase (rxn01217_c0), EC 3.5.4.12
   H2O + H+ + dCMP → dUMP + NH3  (cytosol)
   Genes: QDI87_RS08300 [WP_036375721.1]

45. (S)-Dihydroorotate amidohydrolase (rxn01465_c0), EC 3.5.2.3
   S-Dihydroorotate + H2O ⇌ N-Carbamoyl-L-aspartate + H+  (cytosol)
   Genes: WP_036374599.1

46. 2',3'-Cyclic CMP 3'-nucleotidohydrolase (rxn02762_c0), EC 3.1.4.16
   2',3'-Cyclic CMP + H2O → 3'-CMP + H+  (cytosol)
   Genes: WP_270528046.1 or WP_270528047.1

47. Cytidine-5'-monophosphate phosphohydrolase (rxn00363_c0), EC 3.1.3.5, 3.1.3.91
   H2O + CMP → Phosphate + Cytidine  (cytosol)
   Genes: WP_270527885.1 or QDI87_RS04700 [WP_036373574.1] or WP_270528921.1 or WP_270528049.1 or WP_270529005.1

48. GTP:cytidine 5'-phosphotransferase (rxn00369_c0), EC 2.7.1.-, 2.7.1.48
   GTP + Cytidine → GDP + CMP + H+  (cytosol)
   Genes: udk [WP_036373614.1]

49. ATP:cytidine 5'-phosphotransferase (rxn00365_c0), EC 2.7.1.-, 2.7.1.213, 2.7.1.48
   ATP + Cytidine → ADP + CMP + H+  (cytosol)
   Genes: udk [WP_036373614.1]

50. UTP:cytidine 5'-phosphotransferase (rxn00368_c0), EC 2.7.1.48
   UTP + Cytidine → UDP + CMP + H+  (cytosol)
   Genes: udk [WP_036373614.1]

51. Cytidine aminohydrolase (rxn01368_c0), EC 3.5.4.5
   H2O + H+ + Cytidine → NH3 + Uridine  (cytosol)
   Genes: QDI87_RS09430 [WP_036376337.1]

52. 2',3'-Cyclic UMP 3'-nucleotidohydrolase (rxn02522_c0), EC 3.1.4.16
   2',3'-Cyclic UMP + H2O → 3'-UMP + H+  (cytosol)
   Genes: WP_270528046.1 or WP_270528047.1

53. hydrogen-carbonate:L-glutamine amido-ligase (ADP-forming, carbamate-phosphorylating) (rxn00414_c0), EC 6.3.5.5
   H2O + 2 ATP + L-Glutamine + H2CO3 → 2 ADP + Phosphate + L-Glutamate + 2 H+ + Carbamoylphosphate  (cytosol)
   Genes: WP_270528336.1 and WP_270528335.1

54. Carbamoyl-phosphate:L-aspartate carbamoyltransferase (rxn01018_c0), EC 2.1.3.2
   L-Aspartate + Carbamoylphosphate → Phosphate + H+ + N-Carbamoyl-L-aspartate  (cytosol)
   Genes: QDI87_RS01900 [WP_036374596.1]

55. (S)-dihydroorotate:NAD+ oxidoreductase (rxn01361_c0), EC 1.3.1.14, 1.3.3.2
   NAD + S-Dihydroorotate ⇌ NADH + H+ + Orotate  (cytosol)
   Genes: WP_270528337.1 or WP_036374607.1

56. Orotidine-5'-phosphate:diphosphate phospho-alpha-D-ribosyl-transferase (rxn01362_c0), EC 2.4.2.10
   Orotate + PRPP → PPi + H+ + Orotidylic acid  (cytosol)
   Genes: WP_036375042.1

57. orotidine-5'-phosphate carboxy-lyase (UMP-forming) (rxn00710_c0), EC 4.1.1.23
   Orotidylic acid + H+ → UMP + CO2  (cytosol)
   Genes: WP_270528338.1

58. ATP:UDP phosphotransferase (rxn00117_c0), EC 2.7.4.6
   ATP + UDP ⇌ ADP + UTP  (cytosol)
   Genes: WP_270528230.1

59. Uridine triphosphate pyrophosphohydrolase (rxn00463_c0), EC 3.6.1.19, 3.6.1.8
   H2O + UTP → PPi + 2 H+ + UMP  (cytosol)
   Genes: WP_270529044.1 or WP_270527816.1

60. UTP:L-glutamine amido-ligase (ADP-forming) (rxn00412_c0), EC 6.3.4.2
   H2O + ATP + L-Glutamine + UTP → ADP + Phosphate + L-Glutamate + CTP + 2 H+  (cytosol)
   Genes: WP_226867379.1

61. UTP:ammonia ligase(ADP-forming) (rxn00410_c0), EC 6.3.4.2
   ATP + NH3 + UTP → ADP + Phosphate + CTP + 2 H+  (cytosol)
   Genes: WP_226867379.1